GCA_036503815.1 (dienerlab/2026_strain_course): trehalose biosynthesis IV
Organism: an organism or community that the file does not name
3 reactions and 1 gene.

1. Maltose alpha-D-glucosylmutase (rxn01134_c0), EC 5.4.99.16
   Maltose ⇌ TRHL  (cytosol)
   Genes: AP027764_1_4023
   KEGG R01557, R06218; MetaNetX MNXR101757

2. Maltose alpha-D-glucosylmutase (rxn15225_c0), EC 5.4.99.16
   alpha-Maltose ⇌ TRHL  (cytosol)
   Genes: AP027764_1_4023

3. Maltose alpha-D-glucosylmutase (rxn15226_c0), EC 5.4.99.16
   beta-Maltose ⇌ TRHL  (cytosol)
   Genes: AP027764_1_4023